One subsystem of CA (cumbof/muODE), a genome-scale metabolic model of an organism or community that the file does not name: 5 reactions and 3 genes.

1. D-fructose-1,6-bisphosphate D-glyceraldehyde-3-phosphate-lyase (glycerone-phosphate-forming), EC 4.1.2.13
   D-fructose-1,6-bisphosphate <=> Glycerone-phosphate + Glyceraldehyde3-phosphate  (cytosol)
   Genes: AAVN02000002_1_6 or AAVN02000003_1_32

2. Sedoheptulose 1,7-bisphosphate D-glyceraldehyde-3-phosphate-lyase, EC 4.1.2.13
   Sedoheptulose 1,7-bisphosphate <=> Glycerone-phosphate + D-Erythrose4-phosphate  (cytosol)
   Genes: AAVN02000002_1_6 or AAVN02000003_1_32

3. D-Fructose 1-phosphate D-glyceraldehyde-3-phosphate-lyase, EC 4.1.2.13
   D-fructose-1-phosphate <=> Glycerone-phosphate + D-Glyceraldehyde  (cytosol)
   Genes: AAVN02000002_1_6 or AAVN02000003_1_32

4. beta-D-fructose-1,6-bisphosphate D-glyceraldehyde-3-phosphate-lyase (glycerone-phosphate-forming), EC 4.1.2.13
   1,6-di-O-phosphonato-beta-D-fructofuranose <=> Glycerone-phosphate + Glyceraldehyde3-phosphate  (cytosol)
   Genes: AAVN02000002_1_6 or AAVN02000003_1_32

5. ATP:Sedoheptulose 7-phosphate 1-phosphotransferase, EC 2.7.1.11
   ATP + Sedoheptulose7-phosphate => H+ + ADP + Sedoheptulose 1,7-bisphosphate  (cytosol)
   Genes: AAVN02000003_1_69

Genes: AAVN02000002_1_6, AAVN02000003_1_32, AAVN02000003_1_69

Subsystem: sedoheptulose bisphosphate bypass